One subsystem of A_bin.23 (SizheQiu/OralMicroIX), a genome-scale metabolic model of an organism or community that the file does not name: 3 reactions.
The model file names no subsystems; reactions are grouped by the subsystem or pathway that their identifiers have in BiGG, VMH, KEGG or MetaCyc, so a group may be only a fragment of its pathway.

- 4-Methyl-2-oxopentanoate + CoA + NAD+ ⇌ CO2 + Isovaleryl-CoA + NADH in the cytosol. 2-oxoisovalerate dehydrogenase (acylating; 4-methyl-2-oxopentaoate) (EC 1.2.1.25), no gene assigned.
- 3-Methyl-2-oxobutanoate + CoA + NAD+ → CO2 + Isobutyryl-CoA + NADH in the cytosol. 2-oxoisovalerate dehydrogenase (acylating; 3-methyl-2-oxobutanoate) (EC 1.2.1.25), no gene assigned.
- (S)-3-Methyl-2-oxopentanoate + CoA + NAD+ → 2-Methylbutanoyl-CoA + CO2 + NADH in the cytosol. 2-oxoisovalerate dehydrogenase (acylating; 3-methyl-2-oxopentanoate) (EC 1.2.1.25), no gene assigned.

Subsystem: Valine, leucine and isoleucine degradation